Fluorobenzoate degradation in Sphingomonas wittichii (strain RW1 / DSM 6014 / JCM 10273)
Subsystem of Path2Models BMID000000140550, a genome-scale metabolic model of Sphingomonas wittichii (strain RW1 / DSM 6014 / JCM 10273). It holds 14 reactions and 12 genes.
The model assigns no subsystems; reactions are grouped by the KEGG pathway of their KEGG reaction, so a group may be only a fragment of its pathway. Arrows are two-way because the pipeline did not curate directions.

- H2O + 5-Fluoromuconolactone ⇌ 2 H(+) + maleylacetate + fluoride in the intracellular. 5-fluoromuconolactone lactonohydrolase (EC 3.1.1.45), encoded by Swit_0846 or Swit_2080 or Swit_2842.
- H2O + 4-Fluoromuconolactone ⇌ 2 H(+) + maleylacetate + fluoride in the intracellular. 4-fluoromuconolactone lactonohydrolase (EC 3.1.1.45), encoded by Swit_0846 or Swit_2080 or Swit_2842.
- 2 H(+) + 2-fluoromuconate ⇌ dioxygen + 3-fluorocatechol in the intracellular. 3-fluorocatechol:oxygen 1,2-oxidoreductase (EC 1.13.11.1), encoded by Swit_0977 or Swit_5041 or Swit_5063.
- H(+) + NAD(+) + 3-Fluorocyclohexadiene-cis,cis-1,2-diol-1-carboxylate ⇌ H(+) + NADH(2-) + CO(2) + 3-fluorocatechol in the intracellular. 3-fluorocyclohexadiene-cis,cis-1,2-diol-1-carboxylate:NAD+oxidoreductase (decarboxylating) (EC 1.3.1.25), encoded by Swit_2636.
- H(+) + NAD(+) + 4-Fluorocyclohexadiene-cis,cis-1,2-diol-1-carboxylate ⇌ H(+) + NADH(2-) + CO(2) + 4-Fluorocatechol in the intracellular. 4-fluorocyclohexadiene-cis,cis-1,2-diol-1-carboxylate:NAD+oxidoreductase (decarboxylating) (EC 1.3.1.25), encoded by Swit_2636.
- H(+) + NAD(+) + 5-Fluorocyclohexadiene-cis,cis-1,2-diol-1-carboxylate ⇌ H(+) + NADH(2-) + CO(2) + 4-Fluorocatechol in the intracellular. 5-Fluorocyclohexadiene-cis,cis-1,2-diol-1-carboxylate:NAD+oxidoreductase (decarboxylating) (EC 1.3.1.25), encoded by Swit_2636.
- 2 H(+) + 3-Fluoro-cis,cis-muconate ⇌ dioxygen + 4-Fluorocatechol in the intracellular. 4-fluorocatechol:oxygen 1,2-oxidoreductase (EC 1.13.11.1), encoded by Swit_0977 or Swit_5041 or Swit_5063.
- H(+) + NADH(2-) + dioxygen + 3-fluorobenzoate ⇌ NAD(+) + 5-Fluorocyclohexadiene-cis,cis-1,2-diol-1-carboxylate in the intracellular. 3-fluorobenzoate,NADH:oxygen oxidoreductase (1,2-hydroxylating) (EC 1.14.12.10), encoded by Swit_2634 or Swit_2635 or Swit_4175.
- H(+) + NADH(2-) + dioxygen + 4-fluorobenzoate ⇌ NAD(+) + 4-Fluorocyclohexadiene-cis,cis-1,2-diol-1-carboxylate in the intracellular. 4-fluorobenzoate,NADH:oxygen oxidoreductase (1,2-hydroxylating) (EC 1.14.12.10), encoded by Swit_2634 or Swit_2635 or Swit_4175.
- H(+) + NADH(2-) + dioxygen + 2-fluorobenzoate ⇌ NAD(+) + 2-Fluorocyclohexadiene-cis,cis-1,2-diol-1-carboxylate in the intracellular. 2-fluorobenzoate,NADH:oxygen oxidoreductase (1,2-hydroxylating) (EC 1.14.12.10), encoded by Swit_2634 or Swit_2635 or Swit_4175.
- H(+) + NADH(2-) + dioxygen + 2-fluorobenzoate ⇌ NAD(+) + 6-Fluorocyclohexadiene-cis,cis-1,2-diol-1-carboxylate in the intracellular. 2-fluorobenzoate,NADH:oxygen oxidoreductase (1,2-hydroxylating) (EC 1.14.12.10), encoded by Swit_2634 or Swit_2635 or Swit_4175.
- H(+) + NADH(2-) + dioxygen + 3-fluorobenzoate ⇌ NAD(+) + 3-Fluorocyclohexadiene-cis,cis-1,2-diol-1-carboxylate in the intracellular. 3-fluorobenzoate,NADH:oxygen oxidoreductase (1,2-hydroxylating) (EC 1.14.12.10), encoded by Swit_2634 or Swit_2635 or Swit_4175.
- H(+) + NADH(2-) + 2-chlorobenzoate + dioxygen ⇌ CO(2) + catechol + Cl(-) + NAD(+) in the intracellular. 2-chlorobenzoate,NADH:oxygen oxidoreductase (1,2-hydroxylating, dechlorinating, decarboxylating) (EC 1.14.12.13), encoded by MetaCyc_GHZK_2669_MONOMER.
- H(+) + 3-Fluoro-cis,cis-muconate ⇌ 4-Fluoromuconolactone in the intracellular. 4-fluoromuconolactone lyase (decyclizing) (EC 5.5.1.1), encoded by Swit_0975.

Genes: Swit_0846, Swit_2080, Swit_2842, Swit_0977, Swit_5041, Swit_5063, Swit_2634, Swit_2635, Swit_4175, Swit_2636, Swit_0975, MetaCyc_GHZK_2669_MONOMER